Transport, extracellular in an organism or community that the file does not name
Subsystem of GCF_001422545 (apachecolab/GEM-Generation-Pipeline), a genome-scale metabolic model of an organism or community that the file does not name. It holds 27 reactions and 21 genes.
The model file names no subsystems; reactions are grouped by the subsystem or pathway that their identifiers have in BiGG, VMH, KEGG or MetaCyc, so a group may be only a fragment of its pathway.

1. Acetaldehyde reversible transport
   Acetaldehyde [extracellular space] <=> Acetaldehyde [cytosol]
   Genes: none (spontaneous)

2. 2 oxoglutarate reversible transport via symport
   2-Oxoglutarate [extracellular space] + H+ [extracellular space] => 2-Oxoglutarate [cytosol] + H+ [cytosol]
   Genes: WP_200926305.1

3. L arganine reversible transport via proton symport
   L-Arginine [extracellular space] + H+ [extracellular space] => L-Arginine [cytosol] + H+ [cytosol]
   Genes: WP_056849403.1

4. Benzoate transport (diffusion)
   Benzoate [extracellular space] <=> Benzoate [cytosol]
   Genes: none (spontaneous)

5. CO2 transporter via diffusion
   CO2 [extracellular space] <=> CO2 [cytosol]
   Genes: none (spontaneous)

6. Deoxyribose transport via ABC system
   ATP [cytosol] + Deoxyribose [extracellular space] + H2O [cytosol] => ADP [cytosol] + Deoxyribose [cytosol] + H+ [cytosol] + Phosphate [cytosol]
   Genes: WP_056848099.1

7. Iron  II  transport
   Fe2+ [extracellular space] => Fe2+ [cytosol]
   Genes: WP_010600239.1 or WP_056849292.1 or WP_056850688.1 or WP_056851311.1

8. D-glucose transport in via proton symport
   D-Glucose [extracellular space] + H+ [extracellular space] => D-Glucose [cytosol] + H+ [cytosol]
   Genes: WP_056849396.1 or WP_235527329.1

9. Glyceraldehyde facilitated diffusion
   D-Glyceraldehyde [extracellular space] <=> D-Glyceraldehyde [cytosol]
   Genes: WP_056848844.1

10. Glycerol transport via channel
   Glycerol [cytosol] <=> Glycerol [extracellular space]
   Genes: WP_056848844.1

11. Guanine transport
   Guanine [extracellular space] <=> Guanine [cytosol]
   Genes: WP_200926312.1

12. H2O transport via diffusion
   H2O [extracellular space] <=> H2O [cytosol]
   Genes: WP_235527329.1 (can also be spontaneous)

13. Lactose transport via proton symport
   H+ [extracellular space] + Lactose [extracellular space] => H+ [cytosol] + Lactose [cytosol]

14. Sodium transport (uniport)
   Sodium [extracellular space] => Sodium [cytosol]
   Genes: WP_056851337.1 or WP_235527329.1

15. Sodium proton antiporter  HNA is 11
   H+ [extracellular space] + Sodium [cytosol] => H+ [cytosol] + Sodium [extracellular space]
   Genes: WP_056849852.1 or WP_056851337.1 or WP_056851533.1 or WP_082454977.1

16. Ammonia reversible transport
   Ammonium [extracellular space] <=> Ammonium [cytosol]
   Genes: WP_056849407.1

17. Phosphate reversible transport via symport
   H+ [extracellular space] + Phosphate [extracellular space] => H+ [cytosol] + Phosphate [cytosol]
   Genes: WP_056850681.1

18. L proline reversible transport via proton symport
   H+ [extracellular space] + L-Proline [extracellular space] => H+ [cytosol] + L-Proline [cytosol]
   Genes: WP_056848096.1

19. Putrescine/ornithine antiporter
   Ornithine [cytosol] + Putrescine [extracellular space] <=> Ornithine [extracellular space] + Putrescine [cytosol]
   Genes: WP_056849405.1

20. Spermidine transport in via proton antiport
   H+ [extracellular space] + Spermidine [cytosol] => H+ [cytosol] + Spermidine [extracellular space]
   Genes: WP_056849005.1

21. Succinate transport via proton symport
   H+ [extracellular space] + Succinate [extracellular space] => H+ [cytosol] + Succinate [cytosol]
   Genes: WP_056848718.1

22. Thymine reversible transport via facilated diffusion
   Thymine [extracellular space] <=> Thymine [cytosol]
   Genes: WP_200926312.1

23. Uracil transport via facilated diffusion
   Uracil [extracellular space] <=> Uracil [cytosol]
   Genes: WP_200926312.1

24. Urea transport via facilitate diffusion
   Urea [extracellular space] <=> Urea [cytosol]
   Genes: WP_235527329.1

Boundary reactions, cytosol, both ways: D-Aspartate; 4-Aminobutanal.

Boundary reactions, extracellular space, both ways: Protoheme.